iCEL1314 (Mouse-GEM): Carnitine shuttle
Organism: an organism that the file does not name
61 reactions and 11 genes.

1. RCC0058, EC 2.3.1.21
   L-Carnitine + Dodecanoyl-CoA (n-C12:0CoA) -> CoA + dodecanoyl carnitine  (cytosol)
   Genes: cpt-1 or cpt-3 or cpt-4 or cpt-5 or cpt-6

2. TCM5003
   dodecanoyl carnitine [cytosol] -> dodecanoyl carnitine [mitochondrion]
   Genes: dif-1 or slc-25A29

3. RMC0058, EC 2.3.1.21
   CoA + dodecanoyl carnitine -> L-Carnitine + Dodecanoyl-CoA (n-C12:0CoA)  (mitochondrion)
   Genes: cpt-2

4. RCC0087, EC 2.3.1.137
   L-Carnitine + Octanoyl-CoA (n-C8:0CoA) -> CoA + Octanoyl carnitine  (cytosol)
   Genes: F41E7.6 or T20B3.1

5. TCM5048
   Octanoyl carnitine [cytosol] -> Octanoyl carnitine [mitochondrion]
   Genes: dif-1 or slc-25A29

6. RMC0087, EC 2.3.1.21
   CoA + Octanoyl carnitine -> L-Carnitine + Octanoyl-CoA (n-C8:0CoA)  (mitochondrion)
   Genes: cpt-2

7. RCC0099, EC 2.3.1.137
   L-Carnitine + Intermediary fatty acid C8:1 -> CoA + Fatty acyl C8:1 carnitine  (cytosol)
   Genes: F41E7.6 or T20B3.1

8. TCM5052
   Fatty acyl C8:1 carnitine [cytosol] -> Fatty acyl C8:1 carnitine [mitochondrion]
   Genes: dif-1 or slc-25A29

9. RMC0099, EC 2.3.1.21
   CoA + Fatty acyl C8:1 carnitine -> L-Carnitine + Intermediary fatty acid C8:1  (mitochondrion)
   Genes: cpt-2

10. RCC0108, EC 2.3.1.21
   Vaccenyl coenzyme A + L-Carnitine -> CoA + Vaccenyl carnitine  (cytosol)
   Genes: cpt-1 or cpt-3 or cpt-4 or cpt-5 or cpt-6

11. TCM5057
   Vaccenyl carnitine [cytosol] -> Vaccenyl carnitine [mitochondrion]
   Genes: dif-1 or slc-25A29

12. RMC0108, EC 2.3.1.21
   CoA + Vaccenyl carnitine -> L-Carnitine + Vaccenyl coenzyme A  (mitochondrion)
   Genes: cpt-2

13. RCC0109, EC 2.3.1.21
   Octadecenoyl-CoA (n-C18:1CoA) + L-Carnitine -> CoA + Octadecenoyl carnitine  (cytosol)
   Genes: cpt-1 or cpt-3 or cpt-4 or cpt-5 or cpt-6

14. TCM5054
   Octadecenoyl carnitine [cytosol] -> Octadecenoyl carnitine [mitochondrion]
   Genes: dif-1 or slc-25A29

15. RMC0109, EC 2.3.1.21
   CoA + Octadecenoyl carnitine -> L-Carnitine + Octadecenoyl-CoA (n-C18:1CoA)  (mitochondrion)
   Genes: cpt-2

16. RCC0110, EC 2.3.1.21
   linoleic coenzyme A + L-Carnitine -> CoA + Linoleyl carnitine  (cytosol)
   Genes: cpt-1 or cpt-3 or cpt-4 or cpt-5 or cpt-6

17. TCM5053
   Linoleyl carnitine [cytosol] -> Linoleyl carnitine [mitochondrion]
   Genes: dif-1 or slc-25A29

18. RMC0110, EC 2.3.1.21
   CoA + Linoleyl carnitine -> L-Carnitine + linoleic coenzyme A  (mitochondrion)
   Genes: cpt-2

19. RCC0111, EC 2.3.1.21
   dihomo-gamma-linolenyl coenzyme A + L-Carnitine -> CoA + dihomo-gamma-linolenyl carnitine  (cytosol)
   Genes: cpt-1 or cpt-3 or cpt-4 or cpt-5 or cpt-6

20. TCM5050
   dihomo-gamma-linolenyl carnitine [cytosol] -> dihomo-gamma-linolenyl carnitine [mitochondrion]
   Genes: dif-1 or slc-25A29

21. RMC0111, EC 2.3.1.21
   CoA + dihomo-gamma-linolenyl carnitine -> L-Carnitine + dihomo-gamma-linolenyl coenzyme A  (mitochondrion)
   Genes: cpt-2

22. RCC0112, EC 2.3.1.21
   timnodonyl coenzyme A + L-Carnitine -> CoA + Timnodonyl carnitine  (cytosol)
   Genes: cpt-1 or cpt-3 or cpt-4 or cpt-5 or cpt-6

23. TCM5056
   Timnodonyl carnitine [cytosol] -> Timnodonyl carnitine [mitochondrion]
   Genes: dif-1 or slc-25A29

24. RMC0112, EC 2.3.1.21
   CoA + Timnodonyl carnitine -> L-Carnitine + timnodonyl coenzyme A  (mitochondrion)
   Genes: cpt-2

25. RCC0113, EC 2.3.1.21
   eicosatetranoyl coenzyme A + L-Carnitine -> CoA + Eicosatetranoyl carnitine  (cytosol)
   Genes: cpt-1 or cpt-3 or cpt-4 or cpt-5 or cpt-6

26. TCM5051
   Eicosatetranoyl carnitine [cytosol] -> Eicosatetranoyl carnitine [mitochondrion]
   Genes: dif-1 or slc-25A29

27. RMC0113, EC 2.3.1.21
   CoA + Eicosatetranoyl carnitine -> L-Carnitine + eicosatetranoyl coenzyme A  (mitochondrion)
   Genes: cpt-2

28. RCC0114, EC 2.3.1.21
   C20:4-CoA + L-Carnitine -> CoA + C20:4 carnitine  (cytosol)
   Genes: cpt-1 or cpt-3 or cpt-4 or cpt-5 or cpt-6

29. TCM5049
   C20:4 carnitine [cytosol] -> C20:4 carnitine [mitochondrion]
   Genes: dif-1 or slc-25A29

30. RMC0114, EC 2.3.1.21
   CoA + C20:4 carnitine -> L-Carnitine + C20:4-CoA  (mitochondrion)
   Genes: cpt-2

31. RCC0115, EC 2.3.1.21
   Tetradecanoyl-CoA (n-C14:0CoA) + L-Carnitine -> CoA + tetradecanoyl carnitine  (cytosol)
   Genes: cpt-1 or cpt-3 or cpt-4 or cpt-5 or cpt-6

32. TCM5002
   tetradecanoyl carnitine [cytosol] -> tetradecanoyl carnitine [mitochondrion]
   Genes: dif-1 or slc-25A29

33. RMC0115, EC 2.3.1.21
   CoA + tetradecanoyl carnitine -> L-Carnitine + Tetradecanoyl-CoA (n-C14:0CoA)  (mitochondrion)
   Genes: cpt-2

34. RCC0116, EC 2.3.1.21
   Stearoyl-CoA (n-C18:0CoA) + L-Carnitine -> CoA + Stearoylcarnitine  (cytosol)
   Genes: cpt-1 or cpt-3 or cpt-4 or cpt-5 or cpt-6

35. TCM5055
   Stearoylcarnitine [cytosol] -> Stearoylcarnitine [mitochondrion]
   Genes: dif-1 or slc-25A29

36. RMC0116, EC 2.3.1.21
   CoA + Stearoylcarnitine -> L-Carnitine + Stearoyl-CoA (n-C18:0CoA)  (mitochondrion)
   Genes: cpt-2

37. RCC0117, EC 2.3.1.21
   Palmitoleyl-coA + L-Carnitine -> CoA + Palmitoleyl carnitine  (cytosol)
   Genes: cpt-1 or cpt-3 or cpt-4 or cpt-5 or cpt-6

38. TCM5009
   Palmitoleyl carnitine [cytosol] -> Palmitoleyl carnitine [mitochondrion]
   Genes: dif-1 or slc-25A29

39. RMC0117, EC 2.3.1.21
   CoA + Palmitoleyl carnitine -> L-Carnitine + Palmitoleyl-coA  (mitochondrion)
   Genes: cpt-2

40. RCC0118, EC 2.3.1.21
   L-Carnitine + cis-3,4-methylenedecanoyl coa -> CoA + cis-3,4-methylenedecanoyl coa  (cytosol)
   Genes: cpt-1 or cpt-3 or cpt-4 or cpt-5 or cpt-6

41. TCM5010
   cis-3,4-methylenedecanoyl coa [cytosol] -> cis-3,4-methylenedecanoyl coa [mitochondrion]
   Genes: dif-1 or slc-25A29

42. RMC0118, EC 2.3.1.21
   CoA + cis-3,4-methylenedecanoyl coa -> L-Carnitine + cis-3,4-methylenedecanoyl coa  (mitochondrion)
   Genes: cpt-2

43. RCC0119, EC 2.3.1.21
   cis-9,10-methylenehexadecanoyl coa + L-Carnitine -> CoA + cis-9,10-methylenehexadecanoyl carnitine  (cytosol)
   Genes: cpt-1 or cpt-3 or cpt-4 or cpt-5 or cpt-6

44. TCM5011
   cis-9,10-methylenehexadecanoyl carnitine [cytosol] -> cis-9,10-methylenehexadecanoyl carnitine [mitochondrion]
   Genes: dif-1 or slc-25A29

45. RMC0119, EC 2.3.1.21
   CoA + cis-9,10-methylenehexadecanoyl carnitine -> L-Carnitine + cis-9,10-methylenehexadecanoyl coa  (mitochondrion)
   Genes: cpt-2

46. RCC0120, EC 2.3.1.21
   cis-11,12-methyleneoctadecanoyl coa + L-Carnitine -> CoA + cis-11,12-methyleneoctadecanoyl carnitine  (cytosol)
   Genes: cpt-1 or cpt-3 or cpt-4 or cpt-5 or cpt-6

47. TCM5012
   cis-11,12-methyleneoctadecanoyl carnitine [cytosol] -> cis-11,12-methyleneoctadecanoyl carnitine [mitochondrion]
   Genes: dif-1 or slc-25A29

48. RMC0120, EC 2.3.1.21
   CoA + cis-11,12-methyleneoctadecanoyl carnitine -> L-Carnitine + cis-11,12-methyleneoctadecanoyl coa  (mitochondrion)
   Genes: cpt-2

49. RCC0121, EC 2.3.1.21
   Fatty acyl (C15:iso) coa + L-Carnitine -> CoA + Fatty acyl (C15:iso) carnitine  (cytosol)
   Genes: cpt-1 or cpt-3 or cpt-4 or cpt-5 or cpt-6

50. TCM5013
   Fatty acyl (C15:iso) carnitine [cytosol] -> Fatty acyl (C15:iso) carnitine [mitochondrion]
   Genes: dif-1 or slc-25A29

51. RMC0121, EC 2.3.1.21
   CoA + Fatty acyl (C15:iso) carnitine -> L-Carnitine + Fatty acyl (C15:iso) coa  (mitochondrion)
   Genes: cpt-2

52. RCC0122, EC 2.3.1.21
   Fatty acyl (C17:iso) coa + L-Carnitine -> CoA + Fatty acyl (C17:iso) carnitine  (cytosol)
   Genes: cpt-1 or cpt-3 or cpt-4 or cpt-5 or cpt-6

53. TCM5014
   Fatty acyl (C17:iso) carnitine [cytosol] -> Fatty acyl (C17:iso) carnitine [mitochondrion]
   Genes: dif-1 or slc-25A29

54. RMC0122, EC 2.3.1.21
   CoA + Fatty acyl (C17:iso) carnitine -> L-Carnitine + Fatty acyl (C17:iso) coa  (mitochondrion)
   Genes: cpt-2

55. RCC0123, EC 2.3.1.21
   L-Carnitine + Fatty acyl (C9:iso) coa -> CoA + Fatty acyl (C9:iso) carnitine  (cytosol)
   Genes: cpt-1 or cpt-3 or cpt-4 or cpt-5 or cpt-6

56. TCM5015
   Fatty acyl (C9:iso) carnitine [cytosol] -> Fatty acyl (C9:iso) carnitine [mitochondrion]
   Genes: dif-1 or slc-25A29

57. RMC0123, EC 2.3.1.21
   CoA + Fatty acyl (C9:iso) carnitine -> L-Carnitine + Fatty acyl (C9:iso) coa  (mitochondrion)
   Genes: cpt-2

58. RC02396, EC 2.3.1.7
   Acetyl-CoA + L-Carnitine -> CoA + O-Acetylcarnitine  (cytosol)
   Genes: B0395.3

59. RM02396, EC 2.3.1.7
   CoA + O-Acetylcarnitine -> L-Carnitine + Acetyl-CoA  (mitochondrion)
   Genes: cpt-2

60. TCM5001
   L-Palmitoylcarnitine [cytosol] -> L-Palmitoylcarnitine [mitochondrion]
   Genes: dif-1 or slc-25A29

61. TCM5029
   Propionyl-carnitine [cytosol] -> Propionyl-carnitine [mitochondrion]
   Genes: dif-1 or slc-25A29

Genes: cpt-1, cpt-3, cpt-4, cpt-5, cpt-6, cpt-2, F41E7.6, T20B3.1, B0395.3, dif-1, slc-25A29